TCA cycle VII (acetate-producers) in Prevotella sp.
Subsystem of Prevotella_sp._TF2-5_[PrespTF25_FD]-draft (thh32/MiMiC2), a genome-scale metabolic model of Prevotella sp.. It holds 4 reactions and 2 genes.

1. fumarate reductase, EC 1.3.5.4
   Fumarate + Menaquinol 8 -> Succinate + Menaquinone 8  (cytosol)
   Genes: scaffold00003_159390_157828 and scaffold00014_27256_25292

2. succinate dehydrogenase (menaquinol 7:0 proton), EC 1.3.5.4
   Fumarate [cytosol] + mql7 [extracellular space] <-> Succinate [cytosol] + Menaquinone 7 [extracellular space]
   Genes: scaffold00003_159390_157828 and scaffold00014_27256_25292

3. fumarate reductase, EC 1.3.5.4
   Fumarate + 2-Demethylmenaquinol 8 -> Succinate + 2-Demethylmenaquinone 8  (cytosol)
   Genes: scaffold00003_159390_157828 and scaffold00014_27256_25292

4. succinate dehydrogenase (methylmenaquinol 7: 0proton), EC 1.3.5.4
   Fumarate [cytosol] + methymenaquinol 7 [extracellular space] -> Succinate [cytosol] + methylmenaquinone 7 [extracellular space]
   Genes: scaffold00003_159390_157828 and scaffold00014_27256_25292

Genes: scaffold00003_159390_157828, scaffold00014_27256_25292